Glyoxylate and dicarboxylate metabolism in Yersinia pseudotuberculosis serotype O:1b (strain IP 31758)
Subsystem of Path2Models BMID000000141446, a genome-scale metabolic model of Yersinia pseudotuberculosis serotype O:1b (strain IP 31758). It holds 25 reactions and 46 genes.
The model assigns no subsystems; reactions are grouped by the KEGG pathway of their KEGG reaction, so a group may be only a fragment of its pathway. Arrows are two-way because the pipeline did not curate directions.

1. isocitrate hydro-lyase (cis-aconitate-forming), EC 4.2.1.3
   H2O + cis-aconitate(3-) <=> isocitrate(3-)  (intracellular)
   Genes: YpsIP31758_1920 or YpsIP31758_3359

2. isocitrate glyoxylate-lyase (succinate-forming), EC 4.1.3.1
   isocitrate(3-) <=> succinate(2-) + glyoxylate  (intracellular)
   Genes: YpsIP31758_0295

3. acetyl-CoA:glyoxylate C-acetyltransferase (thioester-hydrolysing, carboxymethyl-forming), EC 2.3.3.9, 4.1.3.2
   H2O + acetyl-CoA(4-) + glyoxylate <=> H(+) + CoA + (S)-malate  (intracellular)
   Genes: YpsIP31758_0294 or MetaCyc_GH71_308_MONOMER

4. (S)-malate:NAD+ oxidoreductase, EC 1.1.1.299, 1.1.1.37, 1.1.1.38
   H(+) + NADH(2-) + oxaloacetate <=> NAD(+) + (S)-malate  (intracellular)
   Genes: YpsIP31758_3616 or MetaCyc_GH71_3710_MONOMER

5. D-Glycerate:NAD+ 2-oxidoreductase, EC 1.1.1.26, 1.1.1.29, 1.1.1.79, 1.1.1.81
   H(+) + NADH(2-) + 3-hydroxypyruvate <=> D-glycerate + NAD(+)  (intracellular)
   Genes: YpsIP31758_1475

6. ATP:(R)-glycerate 3-phosphotransferase, EC 2.7.1.31
   H(+) + 3-phospho-D-glycerate + ADP <=> D-glycerate + ATP  (intracellular)
   Genes: YpsIP31758_4052 or MetaCyc_GH71_4158_MONOMER

7. D-Glycerate:NADP+ 2-oxidoreductase, EC 1.1.1.79, 1.1.1.81, 1.1.1.92
   H(+) + 3-hydroxypyruvate + NADPH <=> D-glycerate + NADP(+)  (intracellular)
   Genes: YpsIP31758_1475

8. Formate:NAD+ oxidoreductase, EC 1.2.1.2
   formate + NAD(+) <=> NADH(2-) + CO(2)  (intracellular)
   Genes: YpsIP31758_3682 or YpsIP31758_4117 or YpsIP31758_4118 or YpsIP31758_4119 or MetaCyc_GH71_3779_MONOMER or MetaCyc_GH71_4225_MONOMER or MetaCyc_GH71_4227_MONOMER

9. glycine synthase, EC 1.4.4.2, 1.8.1.4, 2.1.2.10
   glycine + (6S)-5,6,7,8-tetrahydrofolate + NAD(+) <=> NADH(2-) + CO(2) + NH4(+) + (6R)-5,10-methylenetetrahydrofolate  (intracellular)
   Genes: YpsIP31758_0864 or YpsIP31758_0863 or MetaCyc_GH71_882_MONOMER

10. 5,10-Methylenetetrahydrofolate:glycine hydroxymethyltransferase, EC 2.1.2.1
   (6R)-5,10-methylenetetrahydrofolate + H2O + glycine <=> L-serine + (6S)-5,6,7,8-tetrahydrofolate  (intracellular)
   Genes: YpsIP31758_1158 or YpsIP31758_0863 or MetaCyc_GH71_1190_MONOMER

11. L-Serine:glyoxylate aminotransferase, EC 2.6.1.45
   L-serine + glyoxylate <=> glycine + 3-hydroxypyruvate  (intracellular)
   Genes: YpsIP31758_1158

12. hydroxypyruvate aldose-ketose-isomerase, EC 5.3.1.22
   3-hydroxypyruvate <=> 2-hydroxy-3-oxopropanoate  (intracellular)
   Genes: YpsIP31758_2745

13. 10-Formyltetrahydrofolate amidohydrolase, EC 3.5.1.10
   H2O + 10-formyltetrahydrofolate(2-) <=> H(+) + formate + (6S)-5,6,7,8-tetrahydrofolate  (intracellular)
   Genes: YpsIP31758_1971 or MetaCyc_GH71_2016_MONOMER

14. N-Formyl-L-glutamate amidohydrolase, EC 3.5.1.68
   formate + L-glutamate <=> N-formyl-L-glutamate(2-) + H2O  (intracellular)
   Genes: MetaCyc_GH71_2161_MONOMER

15. meso-tartrate:NAD+ oxidoreductase, EC 1.1.1.93, 1.3.1.7
   H(+) + NADH(2-) + 2-hydroxy-3-oxosuccinate(2-) <=> (2R,3S)-tartrate + NAD(+)  (intracellular)
   Genes: YpsIP31758_1512 or MetaCyc_GH71_1552_MONOMER

16. R06180, EC 1.1.1.93
   H(+) + NADH(2-) + 2-hydroxy-3-oxosuccinate(2-) <=> NAD(+) + L-tartrate  (intracellular)
   Genes: YpsIP31758_1512 or MetaCyc_GH71_1552_MONOMER

17. glycolaldehyde:NAD+ oxidoreductase, EC 1.2.1.21
   H2O + glycolaldehyde + NAD(+) <=> 2 H(+) + NADH(2-) + glycolate  (intracellular)
   Genes: MetaCyc_GH71_436_MONOMER

18. 2-Phosphoglycolate phosphohydrolase, EC 3.1.3.18
   H2O + 2-phosphonatoglycolate(3-) <=> glycolate + phosphate  (intracellular)
   Genes: YpsIP31758_3961 or MetaCyc_GH71_4066_MONOMER

19. 1,2-Ethanediol:NAD+ oxidoreductase, EC 1.1.1.77
   H(+) + NADH(2-) + glycolaldehyde <=> ethylene glycol + NAD(+)  (intracellular)
   Genes: MetaCyc_GH71_3856_MONOMER

20. L-Glutamate:ammonia ligase (ADP-forming), EC 6.3.1.2
   H(+) + L-glutamine zwitterion + ADP + phosphate <=> NH4(+) + ATP + L-glutamate  (intracellular)
   Genes: YpsIP31758_0027 or YpsIP31758_0822 or YpsIP31758_2143 or MetaCyc_GH71_30_MONOMER

21. 4-hydroxy-2-oxoglutarate glyoxylate-lyase (pyruvate-forming), EC 4.1.1.3, 4.1.2.14, 4.1.3.16
   pyruvate + glyoxylate <=> 4-hydroxy-2-oxoglutarate(2-)  (intracellular)
   Genes: YpsIP31758_2021

22. citrate hydro-lyase (cis-aconitate-forming), EC 4.2.1.3, 4.2.1.4
   H2O + cis-aconitate(3-) <=> citrate  (intracellular)
   Genes: YpsIP31758_1920 or YpsIP31758_3359 or MetaCyc_GH71_1965_MONOMER or MetaCyc_GH71_3447_MONOMER

23. acetyl-CoA:oxaloacetate C-acetyltransferase (thioester-hydrolysing), EC 2.3.3.1, 2.3.3.3, 4.1.3.7
   H2O + acetyl-CoA(4-) + oxaloacetate <=> H(+) + CoA + citrate  (intracellular)
   Genes: YpsIP31758_2886 or YpsIP31758_2156 or MetaCyc_GH71_2957_MONOMER

24. D-Ribulose 1,5-bisphosphate oxygenase, EC 4.1.1.-, 4.1.1.39
   2 H(+) + 3-phospho-D-glycerate + 2-phosphonatoglycolate(3-) <=> D-ribulose 1,5-bisphosphate(4-) + dioxygen  (intracellular)
   Genes: YpsIP31758_0265

25. hydrogen-peroxide:hydrogen-peroxide oxidoreductase, EC 1.11.1.21, 1.11.1.6
   2 H2O + dioxygen <=> 2 hydrogen peroxide  (intracellular)
   Genes: YpsIP31758_2776 or MetaCyc_GH71_2839_MONOMER or MetaCyc_GH71_3342_MONOMER

Genes: YpsIP31758_1920, YpsIP31758_3359, MetaCyc_GH71_1965_MONOMER, MetaCyc_GH71_3447_MONOMER, YpsIP31758_2886, YpsIP31758_2156, MetaCyc_GH71_2957_MONOMER, YpsIP31758_3616, MetaCyc_GH71_3710_MONOMER, YpsIP31758_0027, YpsIP31758_0822, YpsIP31758_2143, MetaCyc_GH71_30_MONOMER, YpsIP31758_4052, MetaCyc_GH71_4158_MONOMER, YpsIP31758_1158, YpsIP31758_0863, MetaCyc_GH71_1190_MONOMER, YpsIP31758_1475, YpsIP31758_0294, MetaCyc_GH71_308_MONOMER, YpsIP31758_2745, YpsIP31758_2021, YpsIP31758_0295, YpsIP31758_1971, MetaCyc_GH71_2016_MONOMER, YpsIP31758_3682, YpsIP31758_4117, YpsIP31758_4118, YpsIP31758_4119, MetaCyc_GH71_3779_MONOMER, MetaCyc_GH71_4225_MONOMER, MetaCyc_GH71_4227_MONOMER, YpsIP31758_1512, MetaCyc_GH71_1552_MONOMER, YpsIP31758_3961, MetaCyc_GH71_4066_MONOMER, YpsIP31758_0864, MetaCyc_GH71_882_MONOMER, YpsIP31758_2776, MetaCyc_GH71_2839_MONOMER, MetaCyc_GH71_3342_MONOMER, YpsIP31758_0265, MetaCyc_GH71_2161_MONOMER, MetaCyc_GH71_436_MONOMER, MetaCyc_GH71_3856_MONOMER